IAI1 (AuReMe/MeneVal): chitin degradation II (Vibrio)
Organism: an organism or community that the file does not name
3 reactions and 2 genes.

1. (1->4)-2-acetamido-2-deoxy-beta-D-glucan glycanohydrolase
   chitin + H2O → 2 a chitodextrin  (cytosol)
   Genes: ECIAI1_1707

2. chitotriose β-N-acetylglucosaminidase
   H2O + N,N',N''-triacetylchitotriose → N-Acetyl-D-glucosamine + N,N'-diacetylchitobiose  (cytosol)
   Genes: ECIAI1_1144

3. N,N'-diacetylchitobiose β-N-acetylglucosaminidase
   N,N'-diacetylchitobiose + H2O → 2 N-Acetyl-D-glucosamine  (cytosol)
   Genes: ECIAI1_1144

Genes: ECIAI1_1707, ECIAI1_1144